modelPP_COL (edkerk/pcSecYeastSpecies): Thiamine metabolism
Organism: Komagataella phaffii GS115
3 reactions.
The model file names no subsystems; reactions are grouped by the subsystem or pathway that their identifiers have in BiGG, VMH, KEGG or MetaCyc, so a group may be only a fragment of its pathway.

1. 4-amino-5-hydroxymethyl-2-methylpyrimidine synthetase (AHMMPS)
   H+ + 5-amino-1-(5-phospho-D-ribosyl)imidazole -> Phosphate + 4-Amino-5-hydroxymethyl-2-methylpyrimidine + Glycolaldehyde  (cytoplasm)

2. thiamin phosphatase (THMP), EC 3.1.3.2
   H2O + Thiamin monophosphate -> Phosphate + Thiamine  (cytoplasm)

3. thiaminase (TMN), EC 3.5.99.2
   H2O + Thiamine -> H+ + 4-Methyl-5-(2-hydroxyethyl)-thiazole + 4-Amino-5-hydroxymethyl-2-methylpyrimidine  (cytoplasm)